One subsystem of Serinicoccus-marinus (paromita98/RECONSTRUCTION-OF-GENOME-SCALE-METABOLIC-MODEL), a genome-scale metabolic model of Serinicoccus marinus: 7 reactions and 3 genes.

1. L-Cysteine hydrogen-sulfide-lyase (deaminating; pyruvate-forming), EC 4.4.1.1, 4.2.1.15
   H2O + L-Cysteine => H+ + Pyruvate + NH3 + H2S  (cytosol)
   Genes: NZ_CP043808_1_2848723_2850042 or NZ_CP043808_1_2942709_2941543 or NZ_CP043808_1_397214_396249

2. L-Cystine L-Cysteine-lyase (deaminating), EC 4.4.1.1, 4.2.1.15
   H2O + L-Cystine <=> Pyruvate + NH3 + Thiocysteine  (cytosol)
   Genes: NZ_CP043808_1_2848723_2850042 or NZ_CP043808_1_2942709_2941543 or NZ_CP043808_1_397214_396249

3. Cystathionine L-homocysteine-lyase (deaminating), EC 4.4.1.13, 4.4.1.6, 4.4.1.8
   H2O + Cystathionine => Pyruvate + NH3 + Homocysteine  (cytosol)

4. Selenocystathionine L-homocysteine-lyase (deaminating), EC 4.4.1.13, 4.4.1.6, 4.4.1.8
   H2O + Selenocystathionine => Pyruvate + NH3 + Selenohomocysteine  (cytosol)

5. S-Alkyl-L-cysteine alkylthiol-lyase (deaminating), EC 4.4.1.13, 4.4.1.6, 4.4.1.8
   H2O + H+ + S-Alkyl-L-cysteine => Pyruvate + NH3 + Alkyl thiol  (cytosol)

6. RS-CH2-CH(NH3+)COO- thiol-lyase (deaminating), EC 4.4.1.13, 4.4.1.6, 4.4.1.8
   H2O + H+ + S-Aryl-L-cysteine => Pyruvate + NH3 + RSH  (cytosol)

7. L-cystathionine L-homocysteine-lyase (deaminating; pyruvate-forming), EC 4.4.1.13, 4.4.1.6, 4.4.1.8
   H2O + (2R)-2-azaniumyl-4-{[(2R)-2-azaniumyl-2-carboxylatoethyl]sulfanyl}butanoate => Pyruvate + NH3 + Homocysteine  (cytosol)

Genes: NZ_CP043808_1_2848723_2850042, NZ_CP043808_1_2942709_2941543, NZ_CP043808_1_397214_396249

Subsystem: glucosinolate biosynthesis from tetrahomomethionine